Arginine biosynthesis - Parageobacillus thermoglucosidasius DSM 2542
KEGG pathway ptl00220
Organism: Parageobacillus thermoglucosidasius DSM 2542 (Prokaryotes > Bacteria > Bacilli > Parageobacillus)
The steps and any description are KEGG's general ones. This genome's genes are matched to them by orthology.
Class: Metabolism > Amino acid metabolism

Ornithine biosynthesis, glutamate => ornithine (module M00028, complete in this genome):
1. L-Glutamate => N-Acetyl-L-glutamate. Acetyl-CoA + L-Glutamate <=> CoA + N-Acetyl-L-glutamate (R00259, EC 2.3.1.1). Catalysed by glutamate N-acetyltransferase / amino-acid N-acetyltransferase: AOT13_07260.
2. N-Acetyl-L-glutamate => N-Acetyl-L-glutamate 5-phosphate. ATP + N-Acetyl-L-glutamate <=> ADP + N-Acetyl-L-glutamate 5-phosphate (R02649, EC 2.7.2.8). Catalysed by acetylglutamate kinase: AOT13_07265.
3. N-Acetyl-L-glutamate 5-phosphate => N-Acetyl-L-glutamate 5-semialdehyde. N-Acetyl-L-glutamate 5-semialdehyde + Orthophosphate + NADP+ <=> N-Acetyl-L-glutamate 5-phosphate + NADPH + H+ (R03443, EC 1.2.1.38). Catalysed by N-acetyl-gamma-glutamyl-phosphate reductase: AOT13_07255.
4. N-Acetyl-L-glutamate 5-semialdehyde => N-Acetylornithine. N-Acetylornithine + 2-Oxoglutarate <=> N-Acetyl-L-glutamate 5-semialdehyde + L-Glutamate (R02283, EC 2.6.1.11). Catalysed by acetylornithine/N-succinyldiaminopimelate aminotransferase: AOT13_07270.
5. N-Acetylornithine <=> L-Ornithine. N-Acetylornithine + L-Glutamate <=> L-Ornithine + N-Acetyl-L-glutamate (R02282, EC 2.3.1.35). Catalysed by glutamate N-acetyltransferase / amino-acid N-acetyltransferase: AOT13_07260.

Arginine biosynthesis, ornithine => arginine (module M00844, complete in this genome):
1. Carbamoyl phosphate + L-Ornithine => L-Citrulline. Carbamoyl phosphate + L-Ornithine <=> Orthophosphate + L-Citrulline (R01398, EC 2.1.3.3). Catalysed by ornithine carbamoyltransferase: AOT13_07285.
2. L-Citrulline + L-Aspartate => N-(L-Arginino)succinate. ATP + L-Citrulline + L-Aspartate <=> AMP + Diphosphate + N-(L-Arginino)succinate (R01954, EC 6.3.4.5). Catalysed by argininosuccinate synthase: AOT13_18225.
3. N-(L-Arginino)succinate => L-Arginine + Fumarate. N-(L-Arginino)succinate <=> Fumarate + L-Arginine (R01086, EC 4.3.2.1). Catalysed by argininosuccinate lyase: AOT13_18220.

Ornithine-ammonia cycle (module M00978, partly present):
1. Ammonia => L-Glutamine. ATP + L-Glutamate + Ammonia <=> ADP + Orthophosphate + L-Glutamine (R00253, EC 6.3.1.2). Catalysed by glutamine synthetase: AOT13_09720.
2. L-Glutamine => Carbamoyl phosphate. 2 ATP + L-Glutamine + HCO3- + H2O <=> 2 ADP + Orthophosphate + L-Glutamate + Carbamoyl phosphate (R00575, EC 6.3.5.5). Catalysed by carbamoyl-phosphate synthase large subunit: AOT13_01070, AOT13_07280, AOT13_08735; carbamoyl-phosphate synthase small subunit: AOT13_07275, AOT13_08730.
3. Carbamoyl phosphate => L-Citrulline. Reaction R01398 (AOT13_07285), as in step 1 of module M00844.
4. L-Citrulline => N-(L-Arginino)succinate. Reaction R01954 (AOT13_18225), as in step 2 of module M00844.
5. N-(L-Arginino)succinate => L-Arginine. Reaction R01086 (AOT13_18220), as in step 3 of module M00844.
6. L-Arginine => CO2 + Ammonia. Reaction R13308. No gene is listed for this step.

Further reactions:
* L-Arginine => L-Ornithine + Urea. L-Arginine + H2O <=> L-Ornithine + Urea (R00551, EC 3.5.3.1). Catalysed by arginase: AOT13_02130.
* L-Glutamate <=> Ammonia. L-Glutamate + NAD+ + H2O <=> 2-Oxoglutarate + Ammonia + NADH + H+ (R00243, EC 1.4.1.2, 1.4.1.3). Catalysed by glutamate dehydrogenase: AOT13_15755; glutamate dehydrogenase (NAD(P)+): AOT13_04900.
* L-Glutamate <=> Ammonia. L-Glutamate + NADP+ + H2O <=> 2-Oxoglutarate + Ammonia + NADPH + H+ (R00248, EC 1.4.1.3). Catalysed by glutamate dehydrogenase (NAD(P)+): AOT13_04900.
* L-Glutamine => Ammonia. L-Glutamine + H2O <=> L-Glutamate + Ammonia (R00256, EC 3.5.1.2, 6.3.5.5). Catalysed by glutaminase: AOT13_15185; carbamoyl-phosphate synthase large subunit: AOT13_01070, AOT13_07280, AOT13_08735; carbamoyl-phosphate synthase small subunit: AOT13_07275, AOT13_08730; phosphoribosylformylglycinamidine synthase subunit PurQ / glutaminase: AOT13_04725.
* Urea => Ammonia + HCO3-. Urea + 2 H2O <=> HCO3- + 2 Ammonia (R13420, EC 3.5.1.5). Catalysed by urease subunit alpha: ureC (AOT13_11255); urease subunit beta: AOT13_11250; urease subunit gamma: AOT13_11245.
* 2-Oxoglutarate => L-Glutamate. L-Aspartate + 2-Oxoglutarate <=> Oxaloacetate + L-Glutamate (R00355, EC 2.6.1.1). Catalysed by aspartate aminotransferase: AOT13_15420.

Modules complete in this genome:
* Ornithine biosynthesis, glutamate => ornithine (M00028)
* Arginine biosynthesis, ornithine => arginine (M00844)
